Glutamate metabolism in Achromobacter xylosoxidans
Subsystem of Achromobacter xylosoxidans PCF1_G1418 (cristalzucsd/Achromobacter_xylosoxidans), a genome-scale metabolic model of Achromobacter xylosoxidans. It holds 6 reactions and 12 genes.
The model file names no subsystems; reactions are grouped by the subsystem or pathway that their identifiers have in BiGG, VMH, KEGG or MetaCyc, so a group may be only a fragment of its pathway.

- H2O + L-Glutamine -> Ammonium + L-Glutamate in the periplasm. Glutaminase (EC 6.3.5.2, 4.3.3.6, 6.3.5.5, 1.4.7.1, 6.3.5.4, 3.5.1.2, 6.3.4.2, 1.4.1.13, 3.5.1.38), encoded by (fig|222.450.peg.1481 and fig|222.450.peg.1480) or fig|222.450.peg.5715 or fig|222.450.peg.330 or fig|222.450.peg.4069 or fig|222.450.peg.2955 or fig|222.450.peg.2954 or fig|222.450.peg.2418.
- L-Glutamine + H2O -> Ammonium + L-Glutamate in the cytoplasm. Glutaminase (EC 6.3.5.2, 4.3.3.6, 6.3.5.5, 1.4.7.1, 6.3.5.4, 3.5.1.2, 6.3.4.2, 1.4.1.13, 3.5.1.38), encoded by (fig|222.450.peg.1481 and fig|222.450.peg.1480) or fig|222.450.peg.5715 or fig|222.450.peg.330 or fig|222.450.peg.4069 or fig|222.450.peg.2955 or fig|222.450.peg.2954 or fig|222.450.peg.2418.
- H+ + L-Glutamate -> 4-Aminobutanoate + CO2 in the cytoplasm. Glutamate Decarboxylase (EC 4.1.1.15), encoded by fig|222.450.peg.212.
- NADP+ + L-Glutamate + H2O <-> 2-Oxoglutarate + H+ + Ammonium + NADPH in the cytoplasm. Glutamate dehydrogenase (NADP) (EC 1.4.1.13, 1.4.1.3, 1.4.1.4), encoded by fig|222.450.peg.2018 or fig|222.450.peg.4942 or (fig|222.450.peg.1481 and fig|222.450.peg.1480).
- 2-Oxoglutarate + H+ + L-Glutamine + NADPH -> NADP+ + 2 L-Glutamate in the cytoplasm. Glutamate synthase (NADPH) (EC 1.4.1.13), encoded by fig|222.450.peg.1481 and fig|222.450.peg.1480.
- Ammonium + ATP + L-Glutamate -> H+ + ADP + Phosphate + L-Glutamine in the cytoplasm. Glutamine synthetase (EC 6.3.1.2), encoded by fig|222.450.peg.4463.